Alanine, aspartate and glutamate metabolism in Shewanella loihica PV-4
Subsystem of KBase model GCF_000016065.1, a genome-scale metabolic model of Shewanella loihica PV-4. It holds 15 reactions and 24 genes.
The model file names no subsystems; reactions are grouped by the subsystem or pathway that their identifiers have in BiGG, VMH, KEGG or MetaCyc, so a group may be only a fragment of its pathway.

1. L-Aspartic acid:oxygen oxidoreductase (deaminating), EC 1.4.3.16, 1.4.3.2
   H2O + O2 + L-Aspartate => NH3 + H2O2 + Oxaloacetate  (cytosol)
   Genes: SHEW_RS05400

2. L-Aspartate:2-oxoglutarate aminotransferase, EC 2.6.1.1
   2-Oxoglutarate + L-Aspartate <=> L-Glutamate + Oxaloacetate  (cytosol)
   Genes: SHEW_RS10100 and SHEW_RS10335

3. L-glutamine:D-fructose-6-phosphate isomerase (deaminating), EC 2.6.1.16
   L-Glutamine + D-fructose-6-phosphate <=> L-Glutamate + D-Glucosamine phosphate  (cytosol)
   Genes: SHEW_RS19890

4. (S)-1-pyrroline-5-carboxylate:NAD+ oxidoreductase, EC 1.5.1.12
   2 H2O + NAD + 1-Pyrroline-5-carboxylate <=> NADH + L-Glutamate + H+  (cytosol)
   Genes: SHEW_RS03165

5. L-Glutamate:NAD+ oxidoreductase (deaminating), EC 1.4.1.2, 1.4.1.3, 1.4.1.4
   H2O + NAD + L-Glutamate <=> NADH + NH3 + 2-Oxoglutarate + H+  (cytosol)
   Genes: SHEW_RS09340

6. 4-Aminobutanoate:2-oxoglutarate aminotransferase, EC 2.6.1.19
   2-Oxoglutarate + GABA <=> L-Glutamate + 4-Oxobutanoate  (cytosol)
   Genes: SHEW_RS16420

7. L-Glutamate:ammonia ligase (ADP-forming), EC 6.3.1.2
   ATP + NH3 + L-Glutamate => ADP + Phosphate + L-Glutamine + H+  (cytosol)
   Genes: SHEW_RS18415

8. L-aspartate:L-glutamine amido-ligase (AMP-forming), EC 6.3.5.4
   H2O + ATP + L-Aspartate + L-Glutamine => PPi + AMP + L-Glutamate + 2 H+ + L-Asparagine  (cytosol)
   Genes: SHEW_RS07810 and SHEW_RS15720

9. L-glutamate 1-carboxy-lyase (4-aminobutanoate-forming), EC 4.1.1.15
   L-Glutamate + H+ => CO2 + GABA  (cytosol)
   Genes: SHEW_RS13125

10. L-Glutamate:NADP+ oxidoreductase (transaminating), EC 1.4.1.13
   NADP + 2 L-Glutamate <=> NADPH + 2-Oxoglutarate + L-Glutamine + H+  (cytosol)
   Genes: SHEW_RS15450 and SHEW_RS02705 and SHEW_RS02700 and SHEW_RS15455 and SHEW_RS12650 and SHEW_RS05320 and SHEW_RS05325 and SHEW_RS02710

11. L-Glutamine amidohydrolase, EC 3.5.1.2, 3.5.1.38, 6.3.5.4
   H2O + L-Glutamine => NH3 + L-Glutamate  (cytosol)
   Genes: SHEW_RS05805

12. L-Alanine:glyoxylate aminotransferase, EC 2.6.1.44
   L-Alanine + Glyoxalate <=> Pyruvate + Glycine  (cytosol)
   Genes: SHEW_RS01520

13. L-Alanine:NAD+ oxidoreductase (deaminating), EC 1.4.1.1
   H2O + NAD + L-Alanine <=> NADH + NH3 + Pyruvate + H+  (cytosol)
   Genes: SHEW_RS10490

14. L-Citrulline:L-aspartate ligase (AMP-forming), EC 6.3.4.5
   ATP + L-Aspartate + Citrulline <=> PPi + AMP + 2 H+ + L-Argininosuccinate  (cytosol)
   Genes: SHEW_RS01075

15. 2-(Nomega-L-arginino)succinate arginine-lyase (fumarate-forming), EC 4.3.2.1
   L-Argininosuccinate <=> L-Arginine + Fumarate  (cytosol)
   Genes: SHEW_RS01080

Genes: SHEW_RS05400, SHEW_RS07810, SHEW_RS15720, SHEW_RS01080, SHEW_RS01520, SHEW_RS19890, SHEW_RS03165, SHEW_RS09340, SHEW_RS16420, SHEW_RS18415, SHEW_RS05805, SHEW_RS10490, SHEW_RS10100, SHEW_RS10335, SHEW_RS13125, SHEW_RS01075, SHEW_RS15450, SHEW_RS02705, SHEW_RS02700, SHEW_RS15455, SHEW_RS12650, SHEW_RS05320, SHEW_RS05325, SHEW_RS02710